Terpenoid backbone biosynthesis - Pseudomonas alvandae B21-020
KEGG pathway pcas00900
Organism: Pseudomonas alvandae B21-020 (Prokaryotes > Bacteria > other Gammaproteobacteria > Pseudomonas)
Derived from the reference map by orthology, which does not show that the pathway is active here.
Class: Metabolism > Metabolism of terpenoids and polyketides

Terpenoids, also known as isoprenoids, are a large class of natural products consisting of isoprene (C5) units. There are two biosynthetic pathways, the mevalonate pathway and the non-mevalonate pathway or the MEP/DOXP pathway, for the terpenoid building blocks: isopentenyl diphosphate (IPP) and dimethylallyl diphosphate (DMAPP). The action of prenyltransferases then generates higher-order building blocks: geranyl diphosphate (GPP), farsenyl diphosphate (FPP), and geranylgeranyl diphosphate (GGPP), which are the precursors of monoterpenoids (C10), sesquiterpenoids (C15), and diterpenoids (C20), respectively. Condensation of these building blocks gives rise to the precursors of sterols (C30) and carotenoids (C40). The MEP/DOXP pathway is absent in higher animals and fungi, but in green plants the MEP/DOXP and mevalonate pathways co-exist in separate cellular compartments. The MEP/DOXP pathway, operating in the plastids, is responsible for the formation of essential oil monoterpenes and linalyl acetate, some sesquiterpenes, diterpenes, and carotenoids and phytol. The mevalonate pathway, operating in the cytosol, gives rise to triterpenes, sterols, and most sesquiterpenes.

C5 isoprenoid biosynthesis, non-mevalonate pathway (module M00096, partly present):
(1) D-Glyceraldehyde 3-phosphate + Pyruvate <=> 1-Deoxy-D-xylulose 5-phosphate. Pyruvate + D-Glyceraldehyde 3-phosphate <=> 1-Deoxy-D-xylulose 5-phosphate + CO2 (R05636, EC 2.2.1.7). Catalysed by 1-deoxy-D-xylulose-5-phosphate synthase: dxs (LOY40_25675).
(2) 1-Deoxy-D-xylulose 5-phosphate => 2-C-Methyl-D-erythritol 4-phosphate. 2-C-Methyl-D-erythritol 4-phosphate + NADP+ <=> 1-Deoxy-D-xylulose 5-phosphate + NADPH + H+ (R05688, EC 1.1.1.267). Catalysed by 1-deoxy-D-xylulose-5-phosphate reductoisomerase: ispC (LOY40_23090).
(3) 2-C-Methyl-D-erythritol 4-phosphate => 4-(Cytidine 5'-diphospho)-2-C-methyl-D-erythritol. 2-C-Methyl-D-erythritol 4-phosphate + CTP <=> 4-(Cytidine 5'-diphospho)-2-C-methyl-D-erythritol + Diphosphate (R05633, EC 2.7.7.60). Catalysed by 2-C-methyl-D-erythritol 4-phosphate cytidylyltransferase: ispD (LOY40_23010).
(4) 4-(Cytidine 5'-diphospho)-2-C-methyl-D-erythritol => 2-Phospho-4-(cytidine 5'-diphospho)-2-C-methyl-D-erythritol. 4-(Cytidine 5'-diphospho)-2-C-methyl-D-erythritol + ATP <=> 2-Phospho-4-(cytidine 5'-diphospho)-2-C-methyl-D-erythritol + ADP (R05634, EC 2.7.1.148). Catalysed by 4-diphosphocytidyl-2-C-methyl-D-erythritol kinase: ispE (LOY40_24165).
(5) 2-Phospho-4-(cytidine 5'-diphospho)-2-C-methyl-D-erythritol => 2-C-Methyl-D-erythritol 2,4-cyclodiphosphate. 2-Phospho-4-(cytidine 5'-diphospho)-2-C-methyl-D-erythritol <=> 2-C-Methyl-D-erythritol 2,4-cyclodiphosphate + CMP (R05637, EC 4.6.1.12). Catalysed by 2-C-methyl-D-erythritol 2,4-cyclodiphosphate synthase: ispF (LOY40_22990).
(6) 2-C-Methyl-D-erythritol 2,4-cyclodiphosphate => 1-Hydroxy-2-methyl-2-butenyl 4-diphosphate. 2-C-Methyl-D-erythritol 2,4-cyclodiphosphate + 2 Reduced ferredoxin <=> 1-Hydroxy-2-methyl-2-butenyl 4-diphosphate + H2O + 2 Oxidized ferredoxin (R08689, EC 1.17.7.1). Catalysed by (E)-4-hydroxy-3-methylbut-2-enyl-diphosphate synthase: ispG (LOY40_23640). Alternatively: 1-Hydroxy-2-methyl-2-butenyl 4-diphosphate + H2O + Oxidized flavodoxin <=> 2-C-Methyl-D-erythritol 2,4-cyclodiphosphate + Reduced flavodoxin (R10859, EC 1.17.7.3). Catalysed by (E)-4-hydroxy-3-methylbut-2-enyl-diphosphate synthase: ispG.
(7) 1-Hydroxy-2-methyl-2-butenyl 4-diphosphate => Isopentenyl diphosphate. 1-Hydroxy-2-methyl-2-butenyl 4-diphosphate + 2 Reduced ferredoxin + 2 H+ <=> Isopentenyl diphosphate + 2 Oxidized ferredoxin + H2O (R05884, EC 1.17.7.4). Catalysed by 4-hydroxy-3-methylbut-2-en-1-yl diphosphate reductase: ispH (LOY40_24770).
(8) Isopentenyl diphosphate <=> Dimethylallyl diphosphate. Reaction R01123. No gene is listed for this step.

C10-C20 isoprenoid biosynthesis, bacteria (module M00364, partly present):
(1) Dimethylallyl diphosphate + Isopentenyl diphosphate => Geranyl diphosphate. Dimethylallyl diphosphate + Isopentenyl diphosphate <=> Diphosphate + Geranyl diphosphate (R01658, EC 2.5.1.1). Catalysed by geranylgeranyl diphosphate synthase, type II: ispA (LOY40_25670).
(2) Geranyl diphosphate + Isopentenyl diphosphate => trans,trans-Farnesyl diphosphate. Geranyl diphosphate + Isopentenyl diphosphate <=> Diphosphate + trans,trans-Farnesyl diphosphate (R02003, EC 2.5.1.10). Catalysed by geranylgeranyl diphosphate synthase, type II: ispA.
(3) trans,trans-Farnesyl diphosphate + Isopentenyl diphosphate => Geranylgeranyl diphosphate. trans,trans-Farnesyl diphosphate + Isopentenyl diphosphate <=> Diphosphate + Geranylgeranyl diphosphate (R02061, EC 2.5.1.29). Catalysed by geranylgeranyl diphosphate synthase, type II: ispA.

Further reactions:
  Acetyl-CoA <=> Acetoacetyl-CoA. 2 Acetyl-CoA <=> CoA + Acetoacetyl-CoA (R00238, EC 2.3.1.9). Catalysed by acetyl-CoA C-acetyltransferase: LOY40_14175, LOY40_03490, LOY40_08505, LOY40_10450.
  trans-Anhydromevalonate 5-phosphate => Isopentenyl phosphate. trans-Anhydromevalonate 5-phosphate <=> Isopentenyl phosphate + CO2 (R12895, EC 4.1.1.126). Catalysed by flavin prenyltransferase: ubiX (LOY40_25375).
  1-Hydroxy-2-methyl-2-butenyl 4-diphosphate => Dimethylallyl diphosphate. Dimethylallyl diphosphate + 2 Oxidized ferredoxin + H2O <=> 1-Hydroxy-2-methyl-2-butenyl 4-diphosphate + 2 Reduced ferredoxin + 2 H+ (R08210, EC 1.17.7.4). Catalysed by 4-hydroxy-3-methylbut-2-en-1-yl diphosphate reductase: ispH.
  trans,trans-Farnesyl diphosphate => di-trans,poly-cis-Undecaprenyl diphosphate. trans,trans-Farnesyl diphosphate + 8 Isopentenyl diphosphate <=> di-trans,poly-cis-Undecaprenyl diphosphate + 8 Diphosphate (R06447, EC 2.5.1.31). Catalysed by undecaprenyl diphosphate synthase: uppS (LOY40_23100).
  trans,trans-Farnesyl diphosphate => all-trans-Octaprenyl diphosphate. trans,trans-Farnesyl diphosphate + 5 Isopentenyl diphosphate <=> all-trans-Octaprenyl diphosphate + 5 Diphosphate (R09248, EC 2.5.1.90). Catalysed by octaprenyl-diphosphate synthase: LOY40_24830.

Compounds on the reference map, across all species:
Pyruvate; Acetyl-CoA; D-Glyceraldehyde 3-phosphate; Isopentenyl diphosphate; Dimethylallyl diphosphate; Acetoacetyl-CoA; Geranyl diphosphate; Geranylgeranyl diphosphate; (S)-3-Hydroxy-3-methylglutaryl-CoA; (R)-Mevalonate; trans,trans-Farnesyl diphosphate; (R)-5-Phosphomevalonate; (2E,6E)-Farnesol; (R)-5-Diphosphomevalonate; all-trans-Hexaprenyl diphosphate; cis-1,4-Polyisoprene; 2-trans,6-trans-Farnesal; all-trans-Nonaprenyl diphosphate; all-trans-Octaprenyl diphosphate; all-trans-Heptaprenyl diphosphate; Protein C-terminal S-farnesyl-L-cysteine; di-trans,poly-cis-Undecaprenyl diphosphate; Protein C-terminal S-farnesyl-L-cysteine methyl ester; Phytyl diphosphate; ditrans,polycis-Polyprenyl diphosphate; Polyprenol; 2-C-Methyl-D-erythritol 4-phosphate; 4-(Cytidine 5'-diphospho)-2-C-methyl-D-erythritol; 2-Phospho-4-(cytidine 5'-diphospho)-2-C-methyl-D-erythritol; 1-Deoxy-D-xylulose 5-phosphate; 2-C-Methyl-D-erythritol 2,4-cyclodiphosphate; 1-Hydroxy-2-methyl-2-butenyl 4-diphosphate; Isoprene; 2-cis,6-trans-Farnesyl diphosphate; all-trans-Decaprenyl diphosphate; trans,octacis-Decaprenyl diphosphate; Farnesylcysteine; 2-cis,6-cis-Farnesyl diphosphate; tritrans,heptacis-Undecaprenyl diphosphate; trans,polycis-Polyprenyl diphosphate; S-Farnesyl protein; trans,trans-Farnesyl phosphate; Isopentenyl phosphate; (R)-Mevalonate 3-phosphate; (R)-Mevalonate 3,5-bisphosphate; trans-Anhydromevalonate 5-phosphate

Related pathways:
  Glycolysis / Gluconeogenesis; Ubiquinone and other terpenoid-quinone biosynthesis; Cysteine and methionine metabolism
